One subsystem of AGORA2 Enterococcus faecium UAA430, a genome-scale metabolic model of Enterococcus faecium UAA430, version 2.01: 4 reactions and 4 genes.

1. Acetoacetyl Coenzyme A:Acetate Coa-Transferase, EC 6.2.1.16
   Acetoacetate + ATP + CoA => Acetoacetyl-CoA + AMP + Diphosphate  (cytosol)
   Genes: unknown gene and UIW_RS09960

2. 2-Oxobutanoate formate lyase, EC 2.3.1.54
   2-Oxobutanoate + CoA => Formate + Propanoyl-CoA  (cytosol)
   Genes: UIW_RS11170

3. Phosphate acetyltransferase, EC 2.3.1.8
   phosphate + Propanoyl-CoA => CoA + Propanoyl phosphate  (cytosol)
   Genes: UIW_RS13690

4. Propionate kinase, EC 2.7.2.1
   ADP + Propanoyl phosphate <=> ATP + Propionate  (cytosol)
   Genes: UIW_RS15815

Genes: UIW_RS09960, UIW_RS11170, UIW_RS15815, UIW_RS13690

Subsystem: Propanoate metabolism